SRR9219863.asm1 (Gibbons-Lab/2021_microbiome_course_data): Cell Envelope Biosynthesis, Cellulose Metabolism
Organism: an organism or community that the file does not name
3 reactions and 5 genes.
The model file names no subsystems; reactions are grouped by the subsystem or pathway that their identifiers have in BiGG, VMH, KEGG or MetaCyc, so a group may be only a fragment of its pathway.

- H2O [cytosol] + 4 UDPglucose [cytosol] -> Cellulose (n=4 repeating units) [periplasm] + 4 H+ [cytosol] + 4 UDP [cytosol]. Cellulose synthase  UDP forming, encoded by k141_1182_63 and k141_1182_64 and k141_1182_66.
- Cellulose (n=4 repeating units) + H2O -> 2 Cellobiose in the periplasm. Endo 1 4 D glucanase cellolose, encoded by k141_1182_65.
- Cellobiose + H2O -> 2 D-Glucose in the periplasm. Beta glucosidase  periplasmic, encoded by k141_1164_78.